A KEGG organism pathway
Organism: Pseudomonas sp. DTU12.3 (Prokaryotes > Bacteria > other Gammaproteobacteria > Pseudomonas)
Derived from the reference map by orthology, which does not show that the pathway is active here.
Only part of this genome's gene assignments is listed here.

Genes:
- asd (C2E19_19790): aspartate-semialdehyde dehydrogenase [K00133; EC 1.2.1.11]

This pathway is Monobactam biosynthesis - Pseudomonas sp. DTU12.3.
KEGG pathway psdu00261
Class: Metabolism > Biosynthesis of other secondary metabolites

Monobactams are beta-lactam antibiotics containing a monocyclic beta-lactam nucleus, which is structurally different from penicillin and cephalosporin core structures with another fused ring. This diagram shows biosynthesis of nocardicin A, a naturally occurring monobactam, via the pentapeptide formed by condensation of L-4-hydroxyphenylglycine (L-pHPG), L-arginine and L-serine. Other naturally occurring monobactams are also shown but the biosynthetic pathway is not yet fully characterized. Sulfazecin and other 3-aminomonobactamic acid derivatives are derived from serine or threonine, and tabtoxinine-beta-lactam is a phytotoxin. Aztreonam, a synthetic monobactam originally isolated as SQ 26,180 from Chromobacterium violaceum, is the first clinically used monobactam.
